De Novo Triacylglycerol Biosynthesis TG(14:1(9Z)/22:2(13Z,16Z)/22:4(7Z,10Z,13Z,16Z)) (SMP0064717, PW065727)

Organism: Mus musculus
Category: Metabolic

Summary
A triglyceride (TG, triacylglycerol, TAG, or triacylglyceride) is an ester derived from glycerol and three fatty acids. Triglycerides are the main constituents of body fat in humans and other animals, as well as vegetable fat. They are also present in the blood to enable the bidirectional transference of adipose fat and blood glucose from the liver, and are a major component of human skin oils (Wikipedia). De novo biosynthesis of triglycerides is also known as the phosphatidic acid pathway, and it is mainly associated with the liver and adipose tissue. All membrane-localized enzymes are coloured dark green in the image. First, dihydroxyacetone phosphate (or glycerone phosphate) from glycolysis is used by the cytosolic enzyme glycerol-3-phosphate dehydrogenase [NAD(+)] to synthesize sn-glycerol 3-phosphate. Second, the mitochondrial outer membrane enzyme glycerol-3-phosphate acyltransferase esterifies an acyl-group to the sn-1 position of sn-glycerol 3-phosphate to form 1-acyl-sn-glycerol 3-phosphate (lysophosphatidic acid or LPA). The next three steps are localized to the endoplasmic reticulum membrane. The enzyme 1-acyl-sn-glycerol-3-phosphate acyltransferase converts LPA into phosphatidic acid (1,2-diacyl-sn-glycerol 3-phosphate) by esterifying an acyl-group to the sn-2 position of the glycerol backbone. Next, magnesium-dependent phosphatidate phosphatase catalyzes the conversion of phosphatidic acid into diacylglycerol. Last, the enzyme diacylglycerol O-acyltransferase synthesizes triacylglycerol from diacylglycerol and a fatty acyl-CoA.

Reactions
1. NADH + Dihydroxyacetone phosphate + Hydrogen Ion => NAD + Glycerol 3-phosphate; enzyme: Glycerol-3-phosphate dehydrogenase [NAD(+)], cytoplasmic (Gpd1)
2. Myristoleoyl-CoA + Glycerol 3-phosphate => Coenzyme A + LPA(14:1(9Z)/0:0); enzyme: Glycerol-3-phosphate acyltransferase 1, mitochondrial (Gpam)
3. Transport: LPA(14:1(9Z)/0:0) [Mitochondrial Outer Membrane] => LPA(14:1(9Z)/0:0) [Endoplasmic Reticulum Membrane]
4. LPA(14:1(9Z)/0:0) + Docosadienoyl-CoA => Coenzyme A + PA(14:1(9Z)/22:2(13Z,16Z)); enzyme: 1-acyl-sn-glycerol-3-phosphate acyltransferase beta (Agpat2)
5. PA(14:1(9Z)/22:2(13Z,16Z)) + Water => DG(14:1(9Z)/22:2(13Z,16Z)/0:0) + Phosphate; enzyme: Phosphatidate phosphatase LPIN1 (Lpin1)
6. DG(14:1(9Z)/22:2(13Z,16Z)/0:0) + Adrenoyl-CoA => Coenzyme A + TG(14:1(9Z)/22:2(13Z,16Z)/22:4(7Z,10Z,13Z,16Z)); enzyme: Diacylglycerol O-acyltransferase 1 (Dgat1)

Linked pathways
Glycolysis via Dihydroxyacetone phosphate

Proteins
Diacylglycerol O-acyltransferase 1 (Dgat1, Q9Z2A7); Glycerol-3-phosphate acyltransferase 1, mitochondrial (Gpam, Q61586); Phosphatidate phosphatase LPIN1 (Lpin1, Q91ZP3); 1-acyl-sn-glycerol-3-phosphate acyltransferase beta (Agpat2, Q8K3K7); Glycerol-3-phosphate dehydrogenase [NAD(+)], cytoplasmic (Gpd1, P13707)

Metabolites
Adrenoyl-CoA; Coenzyme A; DG(14:1(9Z)/22:2(13Z,16Z)/0:0); Dihydroxyacetone phosphate; Docosadienoyl-CoA; Glycerol 3-phosphate; Hydrogen Ion; LPA(14:1(9Z)/0:0); Myristoleoyl-CoA; NAD; NADH; PA(14:1(9Z)/22:2(13Z,16Z)); Phosphate; TG(14:1(9Z)/22:2(13Z,16Z)/22:4(7Z,10Z,13Z,16Z)); Water